One subsystem of Path2Models BMID000000142306, a genome-scale metabolic model of Sinorhizobium meliloti (strain SM11): 2 reactions and 8 genes.
The model assigns no subsystems; reactions are grouped by the KEGG pathway of their KEGG reaction, so a group may be only a fragment of its pathway. Arrows are two-way because the pipeline did not curate directions.

1. L-tyrosine:2-oxoglutarate aminotransferase, EC 2.6.1.1, 2.6.1.5, 2.6.1.57, 2.6.1.9
   2-oxoglutarate + L-tyrosine zwitterion ⇌ 3-(4-hydroxyphenyl)pyruvate + L-glutamate  (intracellular)
   Genes: SM11_chr0855 or SM11_chr3414 or SM11_chr0713 or SM11_chr2824 or SM11_chr3396 or SM11_pC1575 or SM11_chr3783
   KEGG R00734

2. Prephenate:NAD+ oxidoreductase(decarboxylating), EC 1.3.1.12, 1.3.1.43, 1.3.1.52
   prephenate + NAD(+) ⇌ NADH(2-) + CO(2) + 3-(4-hydroxyphenyl)pyruvate  (intracellular)
   Genes: SM11_chr2823
   KEGG R01728

Genes: SM11_chr0855, SM11_chr3414, SM11_chr0713, SM11_chr2824, SM11_chr3396, SM11_pC1575, SM11_chr3783, SM11_chr2823

Subsystem: Novobiocin biosynthesis